Sulfur cycle - Pantoea eucrina
KEGG pathway per01320
Organism: Pantoea eucrina (Prokaryotes > Bacteria > Enterobacteria > Pantoea)
Projected from a reference pathway through KEGG orthologs, so not all of it need apply to this organism.
Class: Pathway map

Assimilatory sulfate reduction, sulfate => H2S (module M00176, complete in this genome)
1) Sulfate => Adenylyl sulfate. ATP + Sulfate <=> Diphosphate + Adenylyl sulfate (R00529, EC 2.7.7.4). Catalysed by sulfate adenylyltransferase subunit 1: cysN (LAC65_12560); sulfate adenylyltransferase subunit 2: cysD (LAC65_12565).
2) Adenylyl sulfate => 3'-Phosphoadenylyl sulfate. ATP + Adenylyl sulfate <=> ADP + 3'-Phosphoadenylyl sulfate (R00509, EC 2.7.1.25). Catalysed by adenylylsulfate kinase: cysC (LAC65_12555).
3) 3'-Phosphoadenylyl sulfate => Sulfite. Thioredoxin + 3'-Phosphoadenylyl sulfate <=> Thioredoxin disulfide + Sulfite + Adenosine 3',5'-bisphosphate (R02021, EC 1.8.4.8). Catalysed by phosphoadenosine phosphosulfate reductase: LAC65_12575.
4) Sulfite => Hydrogen sulfide. Hydrogen sulfide + 3 NADP+ + 3 H2O <=> Sulfite + 3 NADPH + 3 H+ (R00858, EC 1.8.1.2). Catalysed by sulfite reductase (NADPH) flavoprotein alpha-component: LAC65_01550, cysJ (LAC65_12585); sulfite reductase (NADPH) hemoprotein beta-component: cysI (LAC65_12580).

Modules complete in this genome
  Cysteine biosynthesis, serine => cysteine (M00021)
  Assimilatory sulfate reduction, sulfate => H2S (M00176)
